Reactions with no subsystem in an organism or community that the file does not name (part 78 of 167)
Subsystem of consensus_com (YunliEricHsieh/IMIC), a genome-scale metabolic model of an organism or community that the file does not name. It holds 47517 reactions and 12005 genes.

- 5 MNXM1 + 3 MNXM10 + MNXM107 => 2 H2O + 3 MNXM8 + MNXM729302 in the cytosol_5. MNXR145811_c5, encoded by HLX47_RS10790 or HLX47_RS07345.
- MNXM729302 + MNXM337 => MNXM1 + H2O + MNXM23 + MNXM188 in the cytosol_5. MNXR152986_c5, encoded by HLX47_RS07080.
- MNXM1104453 + MNXM188 => MNXM11 + MNXM1489 in the cytosol_5. MNXR190678_c5, encoded by HLX47_RS00700 and HLX47_RS02020 and HLX47_RS02015.
- MNXM3 + MNXM11 => MNXM40333 + MNXM332 in the cytosol_5. MNXR103113_c5, encoded by HLX47_RS05035.
- MNXM728294 + MNXM332 => MNXM11 + MNXM40333 in the cytosol_5. MNXR95451_c5, encoded by HLX47_RS03805.
- MNXM11 + MNXM1107898 => MNXM1 + MNXM9 + MNXM1106095 in the cytosol_5. MNXR107297_c5, encoded by HLX47_RS10970.
- MNXM1106095 => MNXM77 + MNXM739945 in the cytosol_5. MNXR153517_c5, encoded by HLX47_RS05560 or HLX47_RS12200.
- MNXM1 + MNXM23 + MNXM739945 => MNXM13 + MNXM622 in the cytosol_5. MNXR153416_c5, encoded by HLX47_RS05745.
- MNXM13 + MNXM75 => MNXM1 + MNXM244 in the cytosol_5. MNXR110693_c5_r, no gene assigned.
- MNXM1 + H2O + MNXM1105760 => MNXM1103335 + MNXM729302 in the cytosol_5. MNXR190575_c5, encoded by HLX47_RS00695 or HLX47_RS02020.
- H2O + MNXM1103335 => MNXM1108051 + MNXM732487 in the cytosol_5. MNXR145303_c5, encoded by HLX47_RS01785.
- MNXM3 + MNXM1108051 => MNXM1 + MNXM40333 + MNXM1104056 in the cytosol_5. MNXR189840_c5, encoded by HLX47_RS01260 or HLX47_RS04405.
- MNXM1104056 + MNXM158 => H2O + MNXM2276 in the cytosol_5. MNXR188712_c5, encoded by HLX47_RS12675.
- H2O + MNXM1104056 => MNXM9 + MNXM1108051 in the cytosol_5. MNXR188742_c5, encoded by HLX47_RS11855.
- MNXM1108051 + MNXM123 => H2O + MNXM731818 in the cytosol_5. MNXR146298_c5_r, encoded by HLX47_RS11710.
- H2O + MNXM731818 => MNXM1108051 + MNXM123 in the cytosol_5. MNXR146298_c5, encoded by HLX47_RS11710.
- MNXM1108051 + MNXM1102325 => H2O + MNXM733458 in the cytosol_5. MNXR189129_c5_r, encoded by HLX47_RS12745.
- H2O + MNXM733458 => MNXM1108051 + MNXM1102325 in the cytosol_5. MNXR189129_c5, encoded by HLX47_RS12745.
- MNXM1103205 + MNXM1102325 => MNXM9 + MNXM733458 in the cytosol_5. MNXR189834_c5_r, encoded by HLX47_RS12745.
- MNXM9 + MNXM733458 => MNXM1103205 + MNXM1102325 in the cytosol_5. MNXR189834_c5, encoded by HLX47_RS12745.
- MNXM1102325 + MNXM3548 => H2O + MNXM733458 in the cytosol_5. MNXR173289_c5_r, encoded by HLX47_RS13265.
- H2O + MNXM733458 => MNXM1102325 + MNXM3548 in the cytosol_5. MNXR173289_c5, encoded by HLX47_RS13265.
- MNXM158 + MNXM3548 => H2O + MNXM1103104 in the cytosol_5. MNXR173147_c5_r, encoded by HLX47_RS00735.
- MNXM1103104 + MNXM286 => MNXM1 + MNXM735047 + MNXM1104823 in the cytosol_5. MNXR190884_c5, encoded by HLX47_RS03135.
- H2O + MNXM1104823 => MNXM9 + MNXM1103104 in the cytosol_5. MNXR188529_c5, encoded by HLX47_RS10400.
- MNXM1103104 + MNXM344 => MNXM1 + MNXM1104823 + MNXM436 in the cytosol_5. MNXR190906_c5, encoded by HLX47_RS07765 or HLX47_RS11915.
- MNXM3 + MNXM1104823 => MNXM40333 + MNXM1102128 in the cytosol_5. MNXR188974_c5, encoded by HLX47_RS07095.
- MNXM3 + MNXM1102128 => MNXM40333 + MNXM1101474 in the cytosol_5. MNXR188501_c5, encoded by HLX47_RS02575.
- MNXM3 + MNXM729302 + MNXM1101474 => 2 MNXM1 + MNXM9 + MNXM40333 + MNXM1103718 in the cytosol_5. MNXR190281_c5, no gene assigned.
- MNXM1 + MNXM90509 + MNXM1103718 => MNXM11 + MNXM4507 in the cytosol_5. MNXR190876_c5, encoded by HLX47_RS08330.
- MNXM11 + MNXM735133 => MNXM3 + MNXM268 in the cytosol_5. MNXR107947_c5, encoded by HLX47_RS13245 or HLX47_RS13790.
- MNXM20 + MNXM268 => MNXM741173 + MNXM263 in the cytosol_5. MNXR95160_c5, encoded by HLX47_RS02490.
- MNXM1 + MNXM8 + MNXM727276 + MNXM263 => MNXM13 + MNXM10 + MNXM1104451 in the cytosol_5. MNXR190426_c5, encoded by HLX47_RS02335.
- MNXM1 + MNXM10 + MNXM1103802 => MNXM8 + MNXM726352 in the cytosol_5. MNXR145158_c5, encoded by HLX47_RS06930.
- MNXM8 + MNXM726352 => MNXM1 + MNXM10 + MNXM1103802 in the cytosol_5. MNXR145158_c5_r, encoded by HLX47_RS06930.
- MNXM1 + MNXM10 + MNXM1093448 => MNXM8 + MNXM1104724 in the cytosol_5. MNXR145162_c5, encoded by HLX47_RS06930.
- MNXM1104724 => H2O + MNXM1106007 in the cytosol_5. MNXR153432_c5, encoded by HLX47_RS06930.
- MNXM1 + MNXM10 + MNXM1106007 => MNXM8 + MNXM1093479 in the cytosol_5. MNXR152814_c5_r, encoded by HLX47_RS01905.
- MNXM8 + MNXM1093479 => MNXM1 + MNXM10 + MNXM1106007 in the cytosol_5. MNXR152814_c5, encoded by HLX47_RS07335.
- MNXM1 + MNXM10 + MNXM1104685 => MNXM8 + MNXM1104681 in the cytosol_5. MNXR188203_c5, encoded by HLX47_RS06930.
- MNXM1104681 => H2O + MNXM1104631 in the cytosol_5. MNXR153436_c5, encoded by HLX47_RS01355 or HLX47_RS06245 or HLX47_RS06935.
- H2O + MNXM1104631 => MNXM1104681 in the cytosol_5. MNXR153436_c5_r, encoded by HLX47_RS01355 or HLX47_RS06245 or HLX47_RS06935.
- MNXM8 + MNXM1104681 => MNXM1 + MNXM10 + MNXM1104685 in the cytosol_5. MNXR188203_c5_r, encoded by HLX47_RS06930.
- MNXM1 + MNXM10 + MNXM1104695 => MNXM8 + MNXM1104711 in the cytosol_5. MNXR188205_c5, encoded by HLX47_RS01270 or HLX47_RS02705 or HLX47_RS06930.
- MNXM1104711 => H2O + MNXM1104661 in the cytosol_5. MNXR153439_c5, encoded by HLX47_RS05535 or HLX47_RS06380.
- MNXM1 + MNXM1104661 => MNXM1103969 in the cytosol_5. MNXR190888_c5_r, encoded by HLX47_RS06930.
- MNXM1103969 => MNXM1 + MNXM1104661 in the cytosol_5. MNXR190888_c5, encoded by HLX47_RS06930.
- H2O + MNXM1104661 => MNXM1104711 in the cytosol_5. MNXR153439_c5_r, encoded by HLX47_RS00340.
- MNXM8 + MNXM1104711 => MNXM1 + MNXM10 + MNXM1104695 in the cytosol_5. MNXR188205_c5_r, encoded by HLX47_RS01270 or HLX47_RS02705 or HLX47_RS06930.
- MNXM1 + MNXM10 + MNXM1104713 => MNXM8 + MNXM1106166 in the cytosol_5. MNXR192518_c5, encoded by HLX47_RS06930.
- MNXM1106166 => H2O + MNXM1104633 in the cytosol_5. MNXR192055_c5, encoded by HLX47_RS06930.
- H2O + MNXM1104633 => MNXM1106166 in the cytosol_5. MNXR192055_c5_r, encoded by HLX47_RS06930.
- MNXM8 + MNXM1106166 => MNXM1 + MNXM10 + MNXM1104713 in the cytosol_5. MNXR192518_c5_r, spontaneous (no gene).
- MNXM1 + MNXM10 + MNXM392 => MNXM8 + MNXM732052 in the cytosol_5. MNXR100325_c5, encoded by HLX47_RS08005.
- MNXM3 + MNXM732052 => MNXM1 + MNXM40333 + MNXM727604 in the cytosol_5. MNXR100328_c5, no gene assigned.
- MNXM1 + MNXM1102072 => MNXM13 + MNXM1103325 in the cytosol_5. MNXR190583_c5, encoded by HLX47_RS05625 or HLX47_RS06065 or HLX47_RS10265.
- MNXM1103325 + MNXM118 => MNXM1 + MNXM1101977 + MNXM124 in the cytosol_5. MNXR190686_c5, no gene assigned.
- H2O + MNXM1101977 => MNXM168 + MNXM729972 in the cytosol_5. MNXR191995_c5, encoded by HLX47_RS10245.
- MNXM168 + MNXM1103205 => MNXM9 + MNXM1105760 in the cytosol_5. MNXR133777_c5_r, encoded by HLX47_RS12130.
- H2O + MNXM1105760 => MNXM168 + MNXM1108051 in the cytosol_5. MNXR190591_c5, encoded by HLX47_RS00270.
- MNXM168 + MNXM1108138 => MNXM9 + MNXM625 in the cytosol_5. MNXR146171_c5_r, encoded by HLX47_RS12130.
- MNXM1 + H2O + MNXM625 => MNXM729302 + MNXM935 in the cytosol_5. MNXR97076_c5, encoded by HLX47_RS01420 or HLX47_RS01425.
- MNXM3 + MNXM741173 + MNXM729302 => MNXM1 + MNXM9 + MNXM40333 + MNXM37 in the cytosol_5. MNXR100024_c5, encoded by HLX47_RS09090.
- MNXM1 + MNXM1104774 + MNXM29 => MNXM13 + MNXM727276 + MNXM405 in the cytosol_5. MNXR190650_c5, encoded by HLX47_RS00625.
- MNXM13 + MNXM10 + MNXM4986 => MNXM8 + MNXM6798 in the cytosol_5. MNXR111690_c5_r, encoded by HLX47_RS09285.
- MNXM8 + MNXM6798 => MNXM13 + MNXM10 + MNXM4986 in the cytosol_5. MNXR111690_c5, encoded by HLX47_RS09285.
- MNXM1 + MNXM10 + MNXM361 => MNXM8 + MNXM353 in the cytosol_5. MNXR100735_c5, encoded by HLX47_RS13260.
- MNXM1104266 + MNXM353 => MNXM727276 + MNXM739518 in the cytosol_5. MNXR145260_c5, encoded by (HLX47_RS00640 and HLX47_RS05070) or (HLX47_RS05070 and HLX47_RS05060).
- MNXM727276 + MNXM725895 => MNXM740692 + MNXM4930 in the cytosol_5. MNXR152615_c5, no gene assigned.
- MNXM4930 => H2O + MNXM1106007 in the cytosol_5. MNXR162535_c5, encoded by HLX47_RS03765 and HLX47_RS03760 and HLX47_RS02650 and HLX47_RS03770.
- H2O + MNXM1106007 => MNXM4930 in the cytosol_5. MNXR162535_c5_r, encoded by HLX47_RS13260.
- MNXM740692 + MNXM4930 => MNXM727276 + MNXM725895 in the cytosol_5. MNXR152615_c5_r, encoded by HLX47_RS10400.
- MNXM725895 => H2O + MNXM728588 in the cytosol_5. MNXR152639_c5, encoded by HLX47_RS13795.
- MNXM1 + MNXM728588 + MNXM738702 => MNXM5 + MNXM90185 in the cytosol_5. MNXR97868_c5, no gene assigned.
- H2O + MNXM5 + MNXM75 => 2 MNXM1 + MNXM738702 + MNXM26 in the cytosol_5. MNXR95750_c5, encoded by HLX47_RS07685 or HLX47_RS07675.
- MNXM1 + MNXM738702 + MNXM435 => MNXM5 + MNXM89612 in the cytosol_5. MNXR95711_c5, encoded by HLX47_RS02080.
- H2O + MNXM5 + MNXM457 => 2 MNXM1 + MNXM738702 + MNXM289 in the cytosol_5. MNXR96238_c5, encoded by HLX47_RS09230.
- 2 MNXM1 + 2 H2O + MNXM584 => MNXM13 + 2 MNXM729302 + MNXM733673 in the cytosol_5. MNXR95768_c5, encoded by HLX47_RS07660.
- MNXM13 + MNXM10 + MNXM4363 => MNXM8 + MNXM739487 in the cytosol_5. MNXR111691_c5_r, encoded by HLX47_RS12335.
- MNXM8 + MNXM739487 => MNXM13 + MNXM10 + MNXM4363 in the cytosol_5. MNXR111691_c5, encoded by HLX47_RS12335.
- MNXM1 + MNXM10 + MNXM963 => MNXM1565 + MNXM8 in the cytosol_5. MNXR100801_c5, encoded by HLX47_RS05080 and HLX47_RS05070.
- H2O + MNXM8 + MNXM422 => 2 MNXM1 + MNXM10 + MNXM192 in the cytosol_5. MNXR95191_c5, encoded by HLX47_RS01355 or HLX47_RS06935.
- MNXM1 + MNXM10 + MNXM606 => H2O + MNXM8 + MNXM83 in the cytosol_5. MNXR100874_c5, encoded by HLX47_RS11940.
- MNXM83 + MNXM728266 => MNXM11 + MNXM732670 in the cytosol_5. MNXR145010_c5, encoded by HLX47_RS09630.
- MNXM1 + MNXM11 + MNXM1103365 => MNXM1104453 + MNXM736127 in the cytosol_5. MNXR152886_c5, encoded by HLX47_RS11710.
- MNXM3 + MNXM1104453 => MNXM11 + MNXM728132 in the cytosol_5. MNXR153056_c5, encoded by HLX47_RS04270.
- MNXM11 + MNXM10882 => MNXM3 + MNXM12289 in the cytosol_5. MNXR175999_c5, encoded by HLX47_RS04000.
- 2 MNXM12289 + MNXM1193 => H2O + MNXM1103916 + 2 MNXM13032 in the cytosol_5. MNXR177186_c5, encoded by HLX47_RS13645 and HLX47_RS12370.
- MNXM11 + MNXM1103916 => H2O + MNXM1100966 in the cytosol_5. MNXR114669_c5_r, encoded by HLX47_RS12355.
- H2O + MNXM1100966 => MNXM11 + MNXM1103916 in the cytosol_5. MNXR114669_c5, encoded by HLX47_RS12335.
- MNXM11 + MNXM40333 => MNXM728294 + MNXM332 in the cytosol_5. MNXR95451_c5_r, encoded by HLX47_RS03805.
- H2O + MNXM332 => MNXM1 + MNXM9 + MNXM11 in the cytosol_5. MNXR103069_c5, no gene assigned.
- MNXM11 + MNXM1104754 => MNXM1 + MNXM1101474 + MNXM1106067 in the cytosol_5. MNXR144933_c5_r, encoded by HLX47_RS10145 and HLX47_RS10150.
- H2O + MNXM3 + MNXM37 + MNXM1101474 => 2 MNXM1 + MNXM9 + MNXM741173 + MNXM40333 + MNXM1103718 in the cytosol_5. MNXR190850_c5, no gene assigned.
- MNXM1 + MNXM737414 + MNXM1103718 => MNXM11 + MNXM736328 in the cytosol_5. MNXR153302_c5, encoded by HLX47_RS10995.
- MNXM11 + MNXM1108016 => MNXM1 + MNXM274 + MNXM1104453 in the cytosol_5. MNXR188491_c5_r, encoded by HLX47_RS02575.
- H2O + MNXM37 + MNXM1104453 => MNXM11 + MNXM741173 + MNXM1104549 in the cytosol_5. MNXR188137_c5, encoded by HLX47_RS05010.
- MNXM3 + MNXM29 + MNXM1104549 => MNXM1 + MNXM9 + MNXM40333 + MNXM1104522 in the cytosol_5. MNXR188698_c5, encoded by HLX47_RS06930.
- MNXM1102376 + MNXM1104522 => MNXM1 + MNXM1103936 + MNXM1094915 in the cytosol_5. MNXR165700_c5, encoded by HLX47_RS12220 or HLX47_RS13245.
- H2O + MNXM3 + MNXM37 + MNXM1094915 => MNXM1 + MNXM9 + MNXM741173 + MNXM40333 + MNXM1094916 in the cytosol_5. MNXR165854_c5, encoded by HLX47_RS02115 or HLX47_RS05275 or HLX47_RS05540 or HLX47_RS05580 or HLX47_RS06180 or HLX47_RS12220 or HLX47_RS13135 or HLX47_RS13245 or HLX47_RS13790.
- MNXM3 + MNXM1094916 => MNXM1 + MNXM9 + MNXM40333 + MNXM1105983 in the cytosol_5. MNXR108734_c5, encoded by HLX47_RS05085.
- MNXM3 + MNXM60 + MNXM1105983 => MNXM1 + MNXM9 + MNXM40333 + MNXM728322 in the cytosol_5. MNXR111053_c5, encoded by HLX47_RS10235 and HLX47_RS10240.
- 2 MNXM1 + H2O + MNXM584 => MNXM13 + MNXM729302 + MNXM1094428 in the cytosol_5. MNXR154589_c5, encoded by HLX47_RS07655.
- H2O + MNXM1094428 => MNXM729302 + MNXM733673 in the cytosol_5. MNXR163211_c5, no gene assigned.
- MNXM3 + MNXM729302 + MNXM1104385 => 2 MNXM1 + MNXM11 + MNXM728294 + MNXM1101285 in the cytosol_5. MNXR188147_c5, encoded by HLX47_RS02745.
- MNXM3 + MNXM1101285 => MNXM40333 + MNXM1103285 in the cytosol_5. MNXR188119_c5, encoded by HLX47_RS02930.
- MNXM3 + MNXM1103285 => MNXM40333 + MNXM1103553 in the cytosol_5. MNXR190718_c5, encoded by HLX47_RS02575.
- MNXM728294 + MNXM1103553 => MNXM40333 + MNXM1103285 in the cytosol_5. MNXR190581_c5, encoded by HLX47_RS03805.
- 47 MNXM1103285 + MNXM1094021 => MNXM332 + 47 MNXM1103553 in the cytosol_5. MNXR162299_c5, encoded by HLX47_RS12145.
- MNXM1108206 + MNXM1103553 + MNXM1101868 => 2 MNXM1 + MNXM9 + MNXM1103285 + MNXM1103622 in the cytosol_5. MNXR192666_c5, encoded by HLX47_RS05675.
- MNXM741334 + MNXM1103285 => H2O + MNXM729076 + MNXM436 in the cytosol_5. MNXR146320_c5, encoded by HLX47_RS00100 or (HLX47_RS00595 and HLX47_RS00600 and HLX47_RS00605).
- MNXM3 + MNXM436 => MNXM40333 + MNXM344 in the cytosol_5. MNXR96118_c5, encoded by HLX47_RS02575.
- H2O + MNXM344 => MNXM1 + MNXM11 + MNXM736654 in the cytosol_5. MNXR145803_c5, encoded by HLX47_RS09845.
- MNXM11 + MNXM1103300 => MNXM1 + MNXM3 + MNXM1108016 in the cytosol_5. MNXR188513_c5_r, no gene assigned.
- MNXM1 + MNXM3 + MNXM1108016 => MNXM11 + MNXM1103300 in the cytosol_5. MNXR188513_c5, encoded by HLX47_RS04705.
- MNXM3 + MNXM729302 + MNXM1103300 => MNXM1 + MNXM11 + MNXM728294 + MNXM8 in the cytosol_5. MNXR188487_c5, encoded by HLX47_RS05325.
- MNXM11 + MNXM1100890 => MNXM1 + MNXM1101474 + MNXM1105798 in the cytosol_5. MNXR146678_c5_r, encoded by HLX47_RS02615 or HLX47_RS08345.
- MNXM1 + MNXM1101474 + MNXM1106067 => MNXM11 + MNXM1104754 in the cytosol_5. MNXR144933_c5, no gene assigned.
- MNXM1104754 + MNXM733032 => MNXM1104823 + MNXM733171 in the cytosol_5. MNXR125647_c5, encoded by HLX47_RS01515 or HLX47_RS05115.
- MNXM1104823 + MNXM733171 => MNXM1104754 + MNXM733032 in the cytosol_5. MNXR125647_c5_r, encoded by HLX47_RS02730 or HLX47_RS07860.
- MNXM1104754 + MNXM741363 => MNXM1102128 + MNXM1888 in the cytosol_5. MNXR148750_c5, encoded by HLX47_RS05150.
- MNXM741334 + MNXM1102128 => H2O + MNXM729076 + MNXM572 in the cytosol_5. MNXR146332_c5, encoded by HLX47_RS00100 or (HLX47_RS08945 and HLX47_RS08940).
- MNXM3 + MNXM572 => MNXM40333 + MNXM452 in the cytosol_5. MNXR101938_c5, encoded by HLX47_RS02575.
- MNXM40333 + MNXM1093418 => MNXM1 + MNXM9 + MNXM728294 + MNXM10 in the cytosol_5. MNXR159747_c5, encoded by HLX47_RS10485.
- MNXM1 + MNXM10 + MNXM12236 => MNXM8 + MNXM12233 in the cytosol_5. MNXR101871_c5, encoded by HLX47_RS13090 or (HLX47_RS07500 and HLX47_RS07495).
- MNXM8 + MNXM727276 + MNXM664 => MNXM1 + MNXM10 + MNXM1104266 + MNXM75 in the cytosol_5. MNXR190573_c5, encoded by HLX47_RS12745.
- H2O + MNXM10 => MNXM1093417 in the cytosol_5. MNXR159744_c5, encoded by HLX47_RS06710.
- MNXM1093417 => MNXM1093418 in the cytosol_5. MNXR159748_c5_r, encoded by HLX47_RS11675.
- MNXM1093418 => MNXM1093417 in the cytosol_5. MNXR159748_c5, spontaneous (no gene).
- MNXM1 + MNXM10 + MNXM732620 => 2 H2O + MNXM8 in the cytosol_5. MNXR101879_c5, encoded by HLX47_RS06710.
- MNXM8 + MNXM20 + MNXM727276 => MNXM13 + MNXM10 + MNXM1104774 in the cytosol_5. MNXR190634_c5, encoded by HLX47_RS04265.
- MNXM10 + 2 MNXM735438 + 2 MNXM1107902 => MNXM1 + MNXM8 + 2 MNXM732398 in the cytosol_5. MNXR192001_c5, encoded by HLX47_RS11680.
- MNXM1 + MNXM738702 + MNXM310 => MNXM5 + MNXM1744 in the cytosol_5. MNXR95788_c5, no gene assigned.
- MNXM5 + MNXM694 => MNXM1 + MNXM738702 + MNXM2124 in the cytosol_5. MNXR97797_c5, encoded by HLX47_RS08920.
- MNXM1 + MNXM1102072 + MNXM2178 => MNXM1102167 + MNXM223 in the cytosol_5. MNXR190672_c5, encoded by HLX47_RS02845.
- H2O + MNXM1102167 => MNXM168 + MNXM731817 in the cytosol_5. MNXR152915_c5, encoded by HLX47_RS01940.
- MNXM168 + MNXM731818 => H2O + MNXM1102167 in the cytosol_5. MNXR152916_c5_r, encoded by HLX47_RS01475 and HLX47_RS07845 and HLX47_RS07840 or HLX47_RS10705.
- H2O + MNXM1102167 => MNXM168 + MNXM731818 in the cytosol_5. MNXR152916_c5, encoded by HLX47_RS10965.
- MNXM168 + MNXM1103415 => MNXM9 + MNXM1101977 in the cytosol_5. MNXR188451_c5_r, encoded by HLX47_RS11710.
- MNXM9 + MNXM1101977 => MNXM168 + MNXM1103415 in the cytosol_5. MNXR188451_c5, encoded by HLX47_RS11710.
- MNXM1103415 => MNXM737603 in the cytosol_5. MNXR188460_c5, no gene assigned.
- MNXM737603 => H2O + MNXM162358 in the cytosol_5. MNXR125830_c5, encoded by HLX47_RS10985 or HLX47_RS13675.
- H2O + MNXM735438 + MNXM162358 => 2 MNXM1 + MNXM9 + MNXM39 + MNXM276 in the cytosol_5. MNXR126322_c5, encoded by HLX47_RS02805.
- MNXM1 + H2O + MNXM8868 => MNXM1105732 + MNXM738804 in the cytosol_5. MNXR137141_c5, encoded by HLX47_RS02845.
- MNXM1105732 => MNXM1105731 in the cytosol_5. MNXR95693_c5, encoded by HLX47_RS11240.
- MNXM20 + MNXM1105731 => MNXM23 + MNXM331 in the cytosol_5. MNXR95696_c5, encoded by HLX47_RS04110.
- MNXM23 + MNXM1705 => MNXM1103847 + MNXM256 in the cytosol_5. MNXR190694_c5, encoded by HLX47_RS05760 or (HLX47_RS10145 and HLX47_RS10150).
- MNXM1103847 + MNXM256 => MNXM23 + MNXM148281 in the cytosol_5. MNXR154210_c5, encoded by HLX47_RS13795.
- MNXM1024 + MNXM148281 => MNXM256 + MNXM730606 in the cytosol_5. MNXR154211_c5, encoded by HLX47_RS04250.
- MNXM1 + MNXM20 + MNXM256 => MNXM13 + MNXM92663 in the cytosol_5. MNXR102244_c5, encoded by HLX47_RS06180.
- MNXM13 + MNXM10 + MNXM4363 => MNXM8 + MNXM6879 in the cytosol_5. MNXR111692_c5_r, encoded by HLX47_RS12600.
- MNXM8 + MNXM6879 => MNXM13 + MNXM10 + MNXM4363 in the cytosol_5. MNXR111692_c5, encoded by HLX47_RS12335.
- MNXM1 + MNXM10 + MNXM735438 => MNXM8 + MNXM732620 in the cytosol_5. MNXR102010_c5, encoded by HLX47_RS10315.
- 2 MNXM732620 => 2 H2O + MNXM735438 in the cytosol_5. MNXR96455_c5, encoded by HLX47_RS09665 and HLX47_RS09670.
- MNXM1105762 + MNXM735208 + MNXM735438 => H2O + MNXM1105936 + MNXM645 in the cytosol_5. MNXR95018_c5, encoded by HLX47_RS08000.
- MNXM1105936 + MNXM735625 => MNXM1105762 + MNXM167474 in the cytosol_5. MNXR155346_c5, encoded by HLX47_RS04960.
- MNXM1105762 + MNXM12236 => MNXM1105936 + MNXM12233 in the cytosol_5. MNXR157283_c5, no gene assigned.
- MNXM1105936 + MNXM1104531 => MNXM1105762 + MNXM1104781 in the cytosol_5. MNXR190147_c5, no gene assigned.
- MNXM1 + H2O + MNXM1104781 => MNXM726150 in the cytosol_5. MNXR151686_c5, no gene assigned.
- H2O + MNXM726150 => 2 MNXM1 + MNXM727276 + MNXM1105921 in the cytosol_5. MNXR151621_c5, encoded by HLX47_RS09885.
- MNXM8 + MNXM1105921 => MNXM1 + MNXM10 + MNXM1105058 in the cytosol_5. MNXR100553_c5, encoded by HLX47_RS09780.
- 4 MNXM1 + 3 MNXM10 + MNXM107 => H2O + 3 MNXM8 + MNXM146119 in the cytosol_5. MNXR102068_c5, encoded by HLX47_RS13675.
- MNXM1 + MNXM146119 => H2O + MNXM729302 in the cytosol_5. MNXR101949_c5, encoded by HLX47_RS09270.
- 2 MNXM3 + MNXM60 + MNXM729302 => 2 MNXM1 + MNXM9 + 2 MNXM40333 + MNXM138 in the cytosol_5. MNXR96486_c5, encoded by HLX47_RS02115 or HLX47_RS05275 or HLX47_RS05540 or HLX47_RS05580 or HLX47_RS06180 or HLX47_RS12220 or HLX47_RS13135 or HLX47_RS13245 or HLX47_RS13790.
- MNXM40333 + MNXM138 => MNXM3 + MNXM742 in the cytosol_5. MNXR106966_c5_r, encoded by HLX47_RS02115 or HLX47_RS05275 or HLX47_RS05540 or HLX47_RS05580 or HLX47_RS06180 or HLX47_RS12220 or HLX47_RS13135 or HLX47_RS13245 or HLX47_RS13790.
- MNXM34739 + MNXM3 + MNXM314 => MNXM11 + MNXM728294 + MNXM737417 in the cytosol_5. MNXR94772_c5, no gene assigned.
- MNXM11 + MNXM1103046 => MNXM1103718 + MNXM229 in the cytosol_5. MNXR190808_c5_r, encoded by HLX47_RS04615.
- MNXM1 + MNXM90512 + MNXM1103718 => MNXM11 + MNXM736325 in the cytosol_5. MNXR153304_c5, encoded by HLX47_RS10995.
- MNXM11 + MNXM1103500 => MNXM1103718 + MNXM6076 in the cytosol_5. MNXR190828_c5_r, encoded by HLX47_RS13120.
- MNXM1 + MNXM731668 + MNXM1103718 => MNXM11 + MNXM1104403 in the cytosol_5. MNXR190200_c5, encoded by HLX47_RS10995.
- H2O + MNXM1104403 => 2 MNXM1 + MNXM1103302 + MNXM731668 in the cytosol_5. MNXR153150_c5, no gene assigned.
- MNXM3 + MNXM1103302 => MNXM40333 + MNXM1102191 in the cytosol_5. MNXR190870_c5, no gene assigned.
- MNXM3 + MNXM1102191 => MNXM40333 + MNXM1103718 in the cytosol_5. MNXR188503_c5, encoded by HLX47_RS02575.
- MNXM1 + MNXM90510 + MNXM1103718 => MNXM11 + MNXM736316 in the cytosol_5. MNXR153308_c5, encoded by HLX47_RS10995.
- MNXM1 + MNXM11 + MNXM732256 => MNXM1103718 + MNXM1107828 in the cytosol_5. MNXR147427_c5_r, encoded by HLX47_RS11605.
- MNXM1 + MNXM737489 + MNXM1103718 => MNXM11 + MNXM736453 in the cytosol_5. MNXR153310_c5, spontaneous (no gene).
- MNXM1 + MNXM11 + MNXM728294 + MNXM741216 => MNXM3 + MNXM76 + MNXM90668 in the cytosol_5. MNXR146618_c5_r, encoded by HLX47_RS10085.
- MNXM34740 + MNXM3 + MNXM108 => MNXM11 + MNXM728294 + MNXM734041 in the cytosol_5. MNXR94774_c5, no gene assigned.
- MNXM1 + MNXM11 + MNXM728294 + MNXM741305 => MNXM3 + MNXM1105732 + MNXM89576 in the cytosol_5. MNXR147981_c5_r, encoded by HLX47_RS06930.
- MNXM3 + MNXM1105732 + MNXM1107410 => MNXM1 + MNXM9 + MNXM40333 + MNXM732162 in the cytosol_5. MNXR152000_c5, encoded by HLX47_RS03225.
- MNXM1 + MNXM738702 + MNXM1532 => MNXM5 + MNXM1178 in the cytosol_5. MNXR95898_c5, encoded by HLX47_RS00735 or HLX47_RS03480 or HLX47_RS11400.
- H2O + MNXM1178 => MNXM9 + MNXM737103 in the cytosol_5. MNXR96145_c5, encoded by HLX47_RS12360 or HLX47_RS13645.
- MNXM1102294 + MNXM737103 => MNXM9 + 2 H2O + MNXM1107754 in the cytosol_5. MNXR192628_c5, encoded by HLX47_RS12120.
- 2 MNXM1107754 => MNXM270 + MNXM737103 in the cytosol_5. MNXR192029_c5, encoded by HLX47_RS04405.
- MNXM1 + MNXM738702 + MNXM270 => MNXM5 + MNXM727501 in the cytosol_5. MNXR153582_c5, encoded by HLX47_RS08205.
- MNXM5 + MNXM506 => MNXM1 + MNXM738702 + MNXM158 in the cytosol_5. MNXR97814_c5, encoded by HLX47_RS12140.
- MNXM1104453 + MNXM158 => MNXM11 + MNXM1104823 in the cytosol_5. MNXR188980_c5, encoded by HLX47_RS04355.
- MNXM1104823 + MNXM732171 => MNXM733032 + MNXM730303 in the cytosol_5. MNXR151527_c5_r, encoded by HLX47_RS02355.
- MNXM733032 + MNXM730303 => MNXM1104823 + MNXM732171 in the cytosol_5. MNXR151527_c5, encoded by HLX47_RS11920.
- MNXM1104823 + MNXM732762 => MNXM733032 + MNXM732168 in the cytosol_5. MNXR145902_c5_r, encoded by HLX47_RS02115 or HLX47_RS05275 or HLX47_RS05540 or HLX47_RS05580 or HLX47_RS06180 or HLX47_RS11710 or HLX47_RS12220 or HLX47_RS13135 or HLX47_RS13245 or HLX47_RS13790.
- MNXM733032 + MNXM732168 => MNXM1104823 + MNXM732762 in the cytosol_5. MNXR145902_c5, encoded by HLX47_RS02355.
- MNXM1104823 + MNXM1101902 => MNXM1104529 + MNXM733032 in the cytosol_5. MNXR152763_c5_r, no gene assigned.
- H2O + MNXM1104529 => MNXM1 + MNXM1105881 + MNXM1102128 in the cytosol_5. MNXR189886_c5, encoded by HLX47_RS12330 or HLX47_RS12205.
- H2O + MNXM1102128 => 2 MNXM1 + MNXM9 + MNXM1104823 in the cytosol_5. MNXR188497_c5, encoded by HLX47_RS09845.
- MNXM1 + MNXM738702 + MNXM734859 => MNXM5 + MNXM740330 in the cytosol_5. MNXR153008_c5, encoded by HLX47_RS08995.
- MNXM5 + MNXM1105856 => MNXM1 + MNXM738702 + MNXM1104491 in the cytosol_5. MNXR191105_c5, encoded by HLX47_RS10685.
- H2O + MNXM1104491 => MNXM1 + MNXM734080 in the cytosol_5. MNXR188641_c5, encoded by HLX47_RS00345 or HLX47_RS04850 or HLX47_RS07670 or HLX47_RS07480.
- MNXM1 + MNXM738702 + MNXM734859 => MNXM5 + MNXM732880 in the cytosol_5. MNXR153007_c5, encoded by HLX47_RS09385 or (HLX47_RS10145 and HLX47_RS10150).
- MNXM5 + MNXM734080 => MNXM13 + MNXM738702 + MNXM145 in the cytosol_5. MNXR100389_c5, encoded by HLX47_RS05625 or HLX47_RS06065.
- MNXM1 + MNXM13 + 2 MNXM169 + MNXM726268 => H2O + 2 MNXM178 + MNXM726624 in the cytosol_5. MNXR186732_c5_r, encoded by HLX47_RS12745.
- H2O + 2 MNXM178 + MNXM726624 => MNXM1 + MNXM13 + 2 MNXM169 + MNXM726268 in the cytosol_5. MNXR186732_c5, encoded by HLX47_RS09425.
- MNXM13 + MNXM740696 + MNXM725936 => MNXM731940 + MNXM728993 in the cytosol_5. MNXR187624_c5_r, encoded by HLX47_RS04005.
- MNXM731940 + MNXM728993 => MNXM13 + MNXM740696 + MNXM725936 in the cytosol_5. MNXR187624_c5, encoded by HLX47_RS08225 or HLX47_RS12600.
- MNXM1 + MNXM738702 + MNXM725936 => MNXM5 + MNXM741742 in the cytosol_5. MNXR150752_c5, encoded by HLX47_RS04040.
- H2O + MNXM5 + MNXM1453 => 2 MNXM1 + MNXM741173 + MNXM738702 in the cytosol_5. MNXR157915_c5, encoded by HLX47_RS08085.
- MNXM1 + MNXM739527 => MNXM13 + MNXM328 in the cytosol_5. MNXR95940_c5, encoded by HLX47_RS10695.
- H2O + MNXM328 => MNXM117 + MNXM118 in the cytosol_5. MNXR95554_c5, no gene assigned.
- 2 MNXM1 + H2O + MNXM117 => MNXM13 + 2 MNXM729302 in the cytosol_5. MNXR105153_c5, encoded by HLX47_RS08345 or HLX47_RS08920.
- MNXM3 + MNXM729302 + MNXM88512 => MNXM1 + MNXM9 + MNXM40333 + MNXM88510 in the cytosol_5. MNXR100252_c5, encoded by HLX47_RS08335.
- 2 MNXM1 + MNXM1137656 + 2 MNXM490899 => H2O + MNXM739275 + MNXM729383 in the cytosol_5. MNXR153048_c5, spontaneous (no gene).
- MNXM1 + MNXM738702 + MNXM729383 => MNXM5 + 2 MNXM490899 in the cytosol_5. MNXR100098_c5, encoded by HLX47_RS07615.
- 2 MNXM490899 + MNXM732620 => 2 H2O + MNXM729383 in the cytosol_5. MNXR100446_c5, encoded by HLX47_RS06370.
- MNXM1 + MNXM10 + MNXM729383 => MNXM8 + 2 MNXM490899 in the cytosol_5. MNXR100097_c5_r, encoded by HLX47_RS03185.
- H2O + MNXM490899 => MNXM741173 + MNXM683 in the cytosol_5. MNXR100136_c5, encoded by HLX47_RS05290 or (HLX47_RS00830 and HLX47_RS00835).
- H2O + MNXM683 => MNXM738068 + MNXM29 in the cytosol_5. MNXR95828_c5, encoded by HLX47_RS02025.
- MNXM1 + MNXM29 + MNXM1093008 => MNXM13 + MNXM1093006 in the cytosol_5. MNXR157526_c5, encoded by HLX47_RS00090 and HLX47_RS10080.
- MNXM1103936 + MNXM1093006 => MNXM729302 + MNXM1102150 + MNXM1093007 in the cytosol_5. MNXR157527_c5, encoded by HLX47_RS06925.
- MNXM8 + MNXM1093007 => MNXM1 + MNXM10 + MNXM1093008 in the cytosol_5. MNXR157528_c5, encoded by HLX47_RS05420.
- MNXM1 + MNXM10 + MNXM1093008 => MNXM8 + MNXM1093007 in the cytosol_5. MNXR157528_c5_r, encoded by HLX47_RS12265.
- MNXM8 + MNXM729800 => MNXM1 + MNXM10 + MNXM736417 in the cytosol_5. MNXR95708_c5, encoded by HLX47_RS01255 or HLX47_RS02110.
- 2 MNXM1 + MNXM10 + MNXM1105060 => MNXM8 + MNXM114 in the cytosol_5. MNXR102303_c5, encoded by HLX47_RS02710.
- MNXM1105936 + MNXM114 => MNXM1 + MNXM1105762 + MNXM1105060 in the cytosol_5. MNXR192607_c5, encoded by HLX47_RS04110 or HLX47_RS12055 or (HLX47_RS00645 and HLX47_RS00650) or (HLX47_RS06905 and HLX47_RS06900).
- 2 H2O + MNXM8 + MNXM1105060 => MNXM1 + MNXM10 + MNXM741173 in the cytosol_5. MNXR102301_c5, encoded by HLX47_RS02710.
- 2 MNXM1 + MNXM10 + MNXM735438 + MNXM730078 => MNXM13 + H2O + MNXM8 + MNXM731896 in the cytosol_5. MNXR106704_c5, no gene assigned.
- MNXM735438 + MNXM731896 => MNXM726702 in the cytosol_5. MNXR153133_c5, encoded by HLX47_RS05990.
- H2O + MNXM726702 => 2 MNXM1 + MNXM39 + MNXM733877 in the cytosol_5. MNXR151415_c5, no gene assigned.
- 2 MNXM1 + MNXM741334 + MNXM1137656 => H2O + MNXM729076 + MNXM739275 in the cytosol_5. MNXR153050_c5, encoded by HLX47_RS05050 or HLX47_RS05045.
- MNXM1 + MNXM738702 + MNXM729076 => MNXM5 + MNXM741334 in the cytosol_5. MNXR146526_c5, encoded by HLX47_RS07855 and HLX47_RS10145 and HLX47_RS10150.
- MNXM5 + MNXM734 => MNXM1 + MNXM1091741 + MNXM738702 in the cytosol_5. MNXR159018_c5, encoded by HLX47_RS01270.
- MNXM1 + H2O + MNXM3 => MNXM729302 + MNXM1103428 in the cytosol_5. MNXR190722_c5, encoded by HLX47_RS02770.
- MNXM728294 + MNXM1103428 => MNXM40333 + MNXM1104559 in the cytosol_5. MNXR190163_c5, no gene assigned.
- MNXM3 + MNXM1104559 => MNXM40333 + MNXM1103428 in the cytosol_5. MNXR189751_c5, spontaneous (no gene).
- H2O + MNXM1103428 => MNXM1 + MNXM11 + MNXM1101868 in the cytosol_5. MNXR188549_c5, encoded by HLX47_RS04755 and HLX47_RS04750.
- H2O + MNXM1101868 => MNXM1104518 in the cytosol_5. MNXR188247_c5, encoded by HLX47_RS01295 or HLX47_RS02305.
- MNXM1103936 + MNXM1104518 => MNXM1103365 + MNXM1102376 in the cytosol_5. MNXR190625_c5_r, encoded by HLX47_RS10240.
- MNXM1103365 + MNXM1102376 => MNXM1103936 + MNXM1104518 in the cytosol_5. MNXR190625_c5, encoded by HLX47_RS05455 or HLX47_RS10240.
- MNXM3 + MNXM1103936 + MNXM39 => MNXM9 + MNXM40333 + MNXM1102376 in the cytosol_5. MNXR191099_c5, encoded by HLX47_RS08835.
- H2O + MNXM1102376 => MNXM1 + MNXM1103936 + MNXM39 in the cytosol_5. MNXR191095_c5, encoded by HLX47_RS08570.
- MNXM1103936 + MNXM737787 => H2O + MNXM29 + MNXM1102150 in the cytosol_5. MNXR188117_c5, no gene assigned.
- MNXM5 + MNXM1102150 => MNXM738702 + MNXM511 in the cytosol_5. MNXR188456_c5, no gene assigned.
- H2O + MNXM511 => MNXM1 + MNXM1102376 in the cytosol_5. MNXR188454_c5, spontaneous (no gene).
- MNXM3 + MNXM741173 + MNXM1102376 => MNXM1 + MNXM9 + MNXM40333 + MNXM33047 in the cytosol_5. MNXR139056_c5, encoded by HLX47_RS01425.
- MNXM1 + MNXM726915 => MNXM13 + MNXM829 in the cytosol_5. MNXR151144_c5, spontaneous (no gene).
- H2O + MNXM829 => MNXM1 + MNXM716 in the cytosol_5. MNXR102247_c5, encoded by HLX47_RS02710.
- 2 MNXM1 + MNXM735438 + MNXM735625 => 2 MNXM13 + 2 H2O + MNXM351 in the cytosol_5. MNXR96880_c5, encoded by HLX47_RS12055.
- 1.5 MNXM735438 + MNXM351 => 3 H2O + MNXM1108136 in the cytosol_5. MNXR146109_c5, encoded by HLX47_RS07375 or HLX47_RS13795.
- MNXM726711 + MNXM1108136 => 2 MNXM1 + MNXM249 in the cytosol_5. MNXR99471_c5, no gene assigned.
- MNXM1 + H2O + MNXM761 => MNXM729302 + MNXM158 in the cytosol_5. MNXR155392_c5, encoded by HLX47_RS12190.
- MNXM1 + MNXM738702 + MNXM158 => MNXM5 + MNXM506 in the cytosol_5. MNXR97814_c5_r, no gene assigned.
- H2O + MNXM506 => MNXM1 + MNXM802 in the cytosol_5. MNXR97432_c5, encoded by HLX47_RS11330.
- MNXM1 + H2O + MNXM1104207 => MNXM1103104 + MNXM729302 in the cytosol_5. MNXR190856_c5, encoded by HLX47_RS03225.
- MNXM1103104 + MNXM394 => MNXM1 + MNXM1104823 + MNXM152 in the cytosol_5. MNXR190950_c5, no gene assigned.
- MNXM3 + MNXM152 => MNXM40333 + MNXM394 in the cytosol_5. MNXR101937_c5, encoded by HLX47_RS02575.
- H2O + MNXM394 => MNXM1 + MNXM11 + MNXM257 in the cytosol_5. MNXR97809_c5, encoded by HLX47_RS08805.
- MNXM1 + MNXM11 + MNXM728294 + MNXM741231 => MNXM3 + MNXM739527 + MNXM90751 in the cytosol_5. MNXR153020_c5_r, encoded by HLX47_RS01740.
- MNXM729358 + MNXM3 + MNXM236 => MNXM11 + MNXM728294 + MNXM737492 in the cytosol_5. MNXR94776_c5, no gene assigned.
- MNXM1 + MNXM11 + MNXM728294 + MNXM741178 => MNXM3 + MNXM1107821 + MNXM90665 in the cytosol_5. MNXR153029_c5_r, no gene assigned.
- H2O + MNXM1107821 => MNXM1108206 + MNXM729302 in the cytosol_5. MNXR192440_c5, encoded by HLX47_RS07750.
- MNXM1105937 + MNXM1108206 + MNXM77 => MNXM555 + MNXM1105762 + MNXM9 + 2 H2O in the cytosol_5. MNXR137735_c5_r, no gene assigned.
- MNXM1105762 + MNXM232 => MNXM1 + MNXM1105937 + MNXM191 in the cytosol_5. MNXR146494_c5, encoded by HLX47_RS04750 and HLX47_RS04755.
- MNXM1105937 + H2O => 2 MNXM1 + MNXM728294 + MNXM1105928 in the cytosol_5. MNXR192649_c5, encoded by HLX47_RS03185.
- H2O + MNXM1105928 => MNXM9 + MNXM270 in the cytosol_5. MNXR192637_c5, no gene assigned.
- MNXM3 + MNXM270 => MNXM1 + MNXM40333 + MNXM1105927 in the cytosol_5. MNXR192609_c5, encoded by HLX47_RS11315 or (HLX47_RS11325 and HLX47_RS11315).
- H2O + MNXM1105927 => MNXM9 + MNXM270 in the cytosol_5. MNXR192636_c5, encoded by HLX47_RS11155.
- MNXM3 + MNXM270 => MNXM1 + MNXM40333 + MNXM1105928 in the cytosol_5. MNXR192610_c5, encoded by HLX47_RS11680.
- 2 MNXM1 + MNXM738702 + MNXM1105928 => MNXM5 + MNXM1107623 in the cytosol_5. MNXR192655_c5, encoded by HLX47_RS01425.
- MNXM234 + MNXM1107623 + MNXM1102150 => MNXM1 + MNXM1103936 + MNXM257 + MNXM1105928 in the cytosol_5. MNXR191201_c5, encoded by HLX47_RS12810.
- MNXM8 + MNXM1103936 => MNXM1 + MNXM10 + MNXM281 in the cytosol_5. MNXR190916_c5, no gene assigned.
- 2 MNXM1 + 2 MNXM10 + MNXM617 => 2 MNXM8 + MNXM1103936 in the cytosol_5. MNXR104809_c5, encoded by HLX47_RS02060 or HLX47_RS02055 or HLX47_RS13155.
- MNXM3 + MNXM741173 + MNXM1103936 => MNXM1 + MNXM9 + MNXM40333 + MNXM1103840 in the cytosol_5. MNXR144502_c5, encoded by HLX47_RS04065.
- MNXM1 + H2O + MNXM1092497 => MNXM421 + MNXM331 in the cytosol_5. MNXR155472_c5, encoded by HLX47_RS07130.
- MNXM331 => MNXM741173 in the cytosol_5. MNXR100288_c5, encoded by HLX47_RS07845 and HLX47_RS07840.
- MNXM741173 + MNXM1104266 => MNXM1 + MNXM727276 + MNXM730 in the cytosol_5. MNXR190531_c5, encoded by HLX47_RS11040.
- MNXM1 + MNXM529 => MNXM13 + MNXM1106164 in the cytosol_5. MNXR190874_c5, encoded by HLX47_RS10995.
- MNXM3 + MNXM1106164 + MNXM741612 => MNXM1 + MNXM9 + MNXM40333 + MNXM739165 in the cytosol_5. MNXR146630_c5, encoded by HLX47_RS07445 or HLX47_RS10080.
- MNXM1 + MNXM90511 + MNXM1103718 => MNXM11 + MNXM736319 in the cytosol_5. MNXR153312_c5, encoded by HLX47_RS03225.
- MNXM1 + MNXM11 + MNXM728294 + MNXM729660 => MNXM3 + MNXM738068 + MNXM162355 in the cytosol_5. MNXR153297_c5_r, encoded by HLX47_RS03330.
- MNXM3 + MNXM738068 + MNXM162355 => MNXM1 + MNXM11 + MNXM728294 + MNXM729660 in the cytosol_5. MNXR153297_c5, encoded by HLX47_RS03020.
- MNXM1 + MNXM11 + MNXM728294 + MNXM741207 => MNXM3 + MNXM37 + MNXM71 in the cytosol_5. MNXR145063_c5_r, encoded by HLX47_RS03490 or HLX47_RS09710 and HLX47_RS11275.
- MNXM337 + MNXM37 => MNXM741173 + MNXM1458 in the cytosol_5. MNXR95440_c5, encoded by HLX47_RS03805.
- MNXM1458 => MNXM1 + MNXM421 + MNXM23 in the cytosol_5. MNXR95436_c5, encoded by HLX47_RS03805.
- MNXM1 + H2O + MNXM286 => MNXM729302 + MNXM728062 in the cytosol_5. MNXR153314_c5, encoded by HLX47_RS11320.
- H2O + MNXM728062 => MNXM1 + MNXM11 + MNXM1922 in the cytosol_5. MNXR145805_c5, encoded by HLX47_RS08805.
- MNXM1 + MNXM11 + MNXM728294 + MNXM741222 => MNXM3 + MNXM1107769 + MNXM90878 in the cytosol_5. MNXR145213_c5_r, encoded by HLX47_RS08880.
- MNXM1107769 => MNXM729302 + MNXM1108291 in the cytosol_5. MNXR191119_c5, encoded by HLX47_RS04110.
- H2O + MNXM1108291 => MNXM741299 in the cytosol_5. MNXR192047_c5, encoded by (HLX47_RS05950 and HLX47_RS05940 and HLX47_RS05945) or (HLX47_RS05920 and HLX47_RS05925 and HLX47_RS05930 and HLX47_RS05935).
- H2O + MNXM741299 => MNXM496 in the cytosol_5. MNXR145318_c5, encoded by HLX47_RS11930.
- H2O + MNXM496 => MNXM741173 + MNXM1231 in the cytosol_5. MNXR99593_c5, encoded by HLX47_RS05400.
- H2O + MNXM1231 => MNXM729302 + MNXM39 in the cytosol_5. MNXR99615_c5, encoded by HLX47_RS04275.
- MNXM8 + MNXM39 => MNXM13 + MNXM10 in the cytosol_5. MNXR99475_c5, encoded by HLX47_RS03030.
- MNXM1 + 2 MNXM10 + MNXM1094296 => H2O + 2 MNXM8 + MNXM1091955 in the cytosol_5. MNXR163019_c5, encoded by HLX47_RS09535.
- MNXM1091955 + MNXM1094297 => H2O + MNXM107 + MNXM1091744 in the cytosol_5. MNXR163016_c5, encoded by HLX47_RS09535.
- 5 MNXM1 + 3 MNXM738702 + MNXM107 => 2 H2O + 3 MNXM5 + MNXM729302 in the cytosol_5. MNXR102063_c5, encoded by HLX47_RS09285.
- MNXM5 + MNXM737787 => MNXM1 + MNXM738702 + MNXM2124 in the cytosol_5. MNXR101242_c5, encoded by HLX47_RS00625.
- MNXM1 + H2O + MNXM266 => MNXM729302 + MNXM234 in the cytosol_5. MNXR155691_c5, encoded by HLX47_RS03035.
- H2O + MNXM234 => MNXM9 + MNXM492 in the cytosol_5. MNXR102028_c5, encoded by HLX47_RS00465.
- MNXM3 + MNXM492 => MNXM1 + MNXM40333 + MNXM234 in the cytosol_5. MNXR97817_c5, encoded by HLX47_RS01785.
- MNXM1 + H2O + MNXM704 => MNXM729302 + MNXM492 in the cytosol_5. MNXR97207_c5, no gene assigned.
- MNXM9 + MNXM492 => MNXM158 + MNXM1108138 in the cytosol_5. MNXR153408_c5, encoded by HLX47_RS03225.
- MNXM1108138 => MNXM732594 in the cytosol_5. MNXR146101_c5, encoded by HLX47_RS02000.
- MNXM732594 => MNXM75 + MNXM739945 in the cytosol_5. MNXR153400_c5, encoded by HLX47_RS04270 or HLX47_RS07665 or HLX47_RS10960.
- MNXM9 + MNXM8 + MNXM739945 => MNXM1 + MNXM10 + MNXM1108073 in the cytosol_5. MNXR144947_c5, encoded by HLX47_RS10200.
- MNXM10 + 2 MNXM726712 => MNXM1 + MNXM8 + 2 MNXM726711 in the cytosol_5. MNXR106384_c5, encoded by HLX47_RS07445.
- MNXM1 + MNXM738702 + MNXM807 => MNXM5 + MNXM480 in the cytosol_5. MNXR134418_c5, encoded by HLX47_RS05695 or HLX47_RS10710.
- H2O + MNXM1104774 + MNXM480 => MNXM727276 + MNXM1563 in the cytosol_5. MNXR188900_c5, encoded by HLX47_RS00100 or HLX47_RS07495 or HLX47_RS11435 or (HLX47_RS06325 and HLX47_RS09875) or (HLX47_RS07500 and HLX47_RS07495).
- MNXM741173 + MNXM1563 => MNXM20 + MNXM729177 in the cytosol_5. MNXR104301_c5_r, no gene assigned.
- MNXM144 + MNXM20 => MNXM244 + MNXM741173 in the cytosol_5. MNXR95862_c5, no gene assigned.
- MNXM1 + MNXM244 => MNXM13 + MNXM75 in the cytosol_5. MNXR110693_c5, no gene assigned.
- H2O + MNXM8 + MNXM75 => 2 MNXM1 + MNXM10 + MNXM26 in the cytosol_5. MNXR95749_c5, encoded by HLX47_RS00805.
- MNXM3 + MNXM10 => MNXM1 + MNXM40333 + MNXM738702 in the cytosol_5. MNXR106390_c5, encoded by HLX47_RS10080.
- MNXM1 + MNXM738702 + MNXM281 => MNXM5 + MNXM1103936 in the cytosol_5. MNXR190914_c5, encoded by HLX47_RS05615.
- MNXM8 + MNXM1103936 + MNXM29 => MNXM13 + MNXM10 + MNXM729302 + MNXM1102150 in the cytosol_5. MNXR188141_c5, encoded by HLX47_RS01605.
- MNXM1 + MNXM77 + MNXM10 => MNXM8 + MNXM66 in the cytosol_5. MNXR99876_c5, encoded by HLX47_RS06420.
- MNXM726234 + MNXM66 => MNXM740692 + MNXM1103432 in the cytosol_5. MNXR99854_c5, no gene assigned.
- MNXM726234 + MNXM1103432 => MNXM740692 + MNXM90509 in the cytosol_5. MNXR95558_c5, no gene assigned.
- MNXM3 + MNXM740692 + MNXM1107981 => MNXM11 + MNXM728294 + MNXM162426 in the cytosol_5. MNXR95141_c5, no gene assigned.
- MNXM1 + MNXM11 + MNXM728294 + MNXM739507 => MNXM3 + MNXM1106761 + MNXM90880 in the cytosol_5. MNXR145432_c5_r, encoded by HLX47_RS09905 and HLX47_RS09910.
- MNXM20 + MNXM1106761 => MNXM741173 + MNXM404 in the cytosol_5. MNXR192686_c5, encoded by HLX47_RS09180.
- MNXM8 + MNXM727276 + MNXM404 => MNXM13 + MNXM10 + MNXM1104535 in the cytosol_5. MNXR188585_c5, encoded by HLX47_RS04850.
- 2 MNXM1 + MNXM10 + MNXM144 => H2O + MNXM8 + MNXM736082 in the cytosol_5. MNXR152952_c5, encoded by HLX47_RS01330.